L-homoserine biosynthesis in an organism or community that the file does not name
Subsystem of GCA_014931415.1 (dienerlab/2026_strain_course), a genome-scale metabolic model of an organism or community that the file does not name. It holds 4 reactions and 3 genes.

1. ATP:L-aspartate 4-phosphotransferase, EC 2.7.2.4
   ATP + L-Aspartate <-> ADP + 4-Phospho-L-aspartate  (cytosol)
   Genes: CP063121_1_1018 or CP063121_1_1604
   KEGG R00480; MetaNetX MNXR96085

2. L-Aspartate-4-semialdehyde:NADP+ oxidoreductase (phosphorylating), EC 1.2.1.11
   Phosphate + NADP + L-Aspartate4-semialdehyde <-> H+ + NADPH + 4-Phospho-L-aspartate  (cytosol)
   Genes: CP063121_1_508
   KEGG R02291; MetaNetX MNXR96039

3. L-Homoserine:NAD+ oxidoreductase, EC 1.1.1.3
   H+ + NADH + L-Aspartate4-semialdehyde -> NAD + L-Homoserine  (cytosol)
   Genes: CP063121_1_1018
   KEGG R01773; MetaNetX MNXR100735

4. L-Homoserine:NADP+ oxidoreductase, EC 1.1.1.3
   H+ + NADPH + L-Aspartate4-semialdehyde -> NADP + L-Homoserine  (cytosol)
   Genes: CP063121_1_1018
   KEGG R01775; MetaNetX MNXR100734

Genes: CP063121_1_1018, CP063121_1_1604, CP063121_1_508